SRR9205540.asm1 (Gibbons-Lab/2021_microbiome_course_data): Purine and Pyrimidine Biosynthesis
Organism: an organism or community that the file does not name
28 reactions and 28 genes.
The model file names no subsystems; reactions are grouped by the subsystem or pathway that their identifiers have in BiGG, VMH, KEGG or MetaCyc, so a group may be only a fragment of its pathway.

1. Adenylosuccinate synthase, EC 6.3.4.4
   L-Aspartate + GTP + IMP => N6-(1,2-Dicarboxyethyl)-AMP + GDP + 2 H+ + Phosphate  (cytosol)
   Genes: k141_32_157

2. Adenylsuccinate lyase, EC 4.3.2.2
   N6-(1,2-Dicarboxyethyl)-AMP <=> AMP + Fumarate  (cytosol)
   Genes: k141_44_410

3. Adenylosuccinate lyase, EC 4.3.2.2
   (S)-2-[5-Amino-1-(5-phospho-D-ribosyl)imidazole-4-carboxamido]succinate <=> 5-Amino-1-(5-Phospho-D-ribosyl)imidazole-4-carboxamide + Fumarate  (cytosol)
   Genes: k141_44_410

4. Phosphoribosylaminoimidazolecarboxamide formyltransferase, EC 2.1.2.3
   10-Formyltetrahydrofolate + 5-Amino-1-(5-Phospho-D-ribosyl)imidazole-4-carboxamide <=> 5-Formamido-1-(5-phospho-D-ribosyl)imidazole-4-carboxamide + 5,6,7,8-Tetrahydrofolate  (cytosol)
   Genes: k141_19_15

5. IMP cyclohydrolase, EC 2.1.2.3, 3.5.4.10
   H2O + IMP <=> 5-Formamido-1-(5-phospho-D-ribosyl)imidazole-4-carboxamide  (cytosol)
   Genes: k141_19_15

6. Phosphoribosylglycinamide formyltransferase, EC 2.1.2.2
   10-Formyltetrahydrofolate + N1-(5-Phospho-D-ribosyl)glycinamide <=> N2-Formyl-N1-(5-phospho-D-ribosyl)glycinamide + H+ + 5,6,7,8-Tetrahydrofolate  (cytosol)
   Genes: k141_19_14 or k141_19_16 or k141_49_37

7. Phosphoribosylformylglycinamidine synthase, EC 6.3.5.3
   ATP + N2-Formyl-N1-(5-phospho-D-ribosyl)glycinamide + L-Glutamine + H2O => ADP + 2-(Formamido)-N1-(5-phospho-D-ribosyl)acetamidine + L-Glutamate + 2 H+ + Phosphate  (cytosol)
   Genes: k141_19_20

8. Phosphoribosylaminoimidazole synthase, EC 6.3.3.1
   ATP + 2-(Formamido)-N1-(5-phospho-D-ribosyl)acetamidine => ADP + 5-amino-1-(5-phospho-D-ribosyl)imidazole + H+ + Phosphate  (cytosol)
   Genes: k141_19_14 or k141_19_17

9. Phosphoribosylaminoimidazole carboxylase, EC 6.3.4.18
   5-amino-1-(5-phospho-D-ribosyl)imidazole + ATP + Bicarbonate => 5-phosphoribosyl-5-carboxyaminoimidazole + ADP + H+ + Phosphate  (cytosol)
   Genes: k141_19_21 or k141_19_22

10. Phosphoribosylaminoimidazole carboxylase (mutase rxn), EC 5.4.99.18
   5-amino-1-(5-phospho-D-ribosyl)imidazole-4-carboxylate <=> 5-phosphoribosyl-5-carboxyaminoimidazole  (cytosol)
   Genes: k141_19_22

11. Fumarate dependent DHORD, EC 1.3.98.1
   (S)-Dihydroorotate + Fumarate => Orotate + Succinate  (cytosol)
   Genes: k141_19_183 or k141_19_207 or k141_19_41

12. Orotate phosphoribosyltransferase, EC 2.4.2.10
   Orotidine 5'-phosphate + Diphosphate <=> Orotate + 5-Phospho-alpha-D-ribose 1-diphosphate  (cytosol)
   Genes: k141_19_37

13. Glutamine phosphoribosyldiphosphate amidotransferase, EC 2.4.2.14
   L-Glutamine + H2O + 5-Phospho-alpha-D-ribose 1-diphosphate => L-Glutamate + Diphosphate + 5-Phospho-beta-D-ribosylamine  (cytosol)
   Genes: k141_19_18

14. Phosphoribosylglycinamide synthase, EC 6.3.4.13
   ATP + Glycine + 5-Phospho-beta-D-ribosylamine <=> ADP + N1-(5-Phospho-D-ribosyl)glycinamide + H+ + Phosphate  (cytosol)
   Genes: k141_19_14 or k141_19_17

15. GAR transformylase-T, EC 2.1.2.-
   ATP + Formate + N1-(5-Phospho-D-ribosyl)glycinamide => ADP + N2-Formyl-N1-(5-phospho-D-ribosyl)glycinamide + H+ + Phosphate  (cytosol)
   Genes: k141_19_16 or k141_49_37

16. Aspartate carbamoyltransferase, EC 2.1.3.2
   L-Aspartate + Carbamoyl phosphate => N-Carbamoyl-L-aspartate + H+ + Phosphate  (cytosol)
   Genes: k141_19_36 or k141_19_43 or (k141_19_36 and k141_19_45)

17. Dihydroorotase, EC 3.5.2.3
   (S)-Dihydroorotate + H2O <=> N-Carbamoyl-L-aspartate + H+  (cytosol)
   Genes: k141_19_36 or k141_19_45

18. CTP synthase (glutamine), EC 6.3.4.2
   ATP + L-Glutamine + H2O + UTP => ADP + CTP + L-Glutamate + 2 H+ + Phosphate  (cytosol)
   Genes: k141_10_67

19. Dihydoorotic acid dehydrogenase (quinone8)
   (S)-Dihydroorotate + Ubiquinone-8 => Orotate + Ubiquinol-8  (cytosol)
   Genes: k141_19_183 or k141_19_42 or (k141_19_41 and k141_19_42)

20. Dihydroorotic acid (menaquinone-8)
   (S)-Dihydroorotate + Menaquinone 8 => Menaquinol 8 + Orotate  (cytosol)
   Genes: k141_19_183 or (k141_19_41 and k141_19_42)

21. Dihydoorotic acid dehydrogenase  irreversible, EC 1.3.99.11
   (S)-Dihydroorotate + O2 => Hydrogen peroxide + Orotate  (cytosol)
   Genes: k141_19_183 or (k141_19_41 and k141_19_42)

22. IMP dehydrogenase, EC 1.1.1.205
   H2O + IMP + NAD+ => H+ + NADH + Xanthosine 5'-phosphate  (cytosol)
   Genes: k141_11_30

23. GMP synthase, EC 6.3.5.2
   ATP + Ammonium + Xanthosine 5'-phosphate => AMP + GMP + 2 H+ + Diphosphate  (cytosol)
   Genes: k141_11_29

24. Guanylate kinase  GMPdATP, EC 2.7.4.8
   DATP + GMP <=> DADP + GDP  (cytosol)
   Genes: k141_17_162

25. GMP synthase, EC 6.3.5.2
   ATP + L-Glutamine + H2O + Xanthosine 5'-phosphate => AMP + L-Glutamate + GMP + 2 H+ + Diphosphate  (cytosol)
   Genes: k141_11_29

26. Orotidine-5'-phosphate decarboxylase, EC 4.1.1.23
   H+ + Orotidine 5'-phosphate => CO2 + UMP  (cytosol)
   Genes: k141_19_40

27. Phosphoribosylaminoimidazolesuccinocarboxamide synthase, EC 6.3.2.6
   5-amino-1-(5-phospho-D-ribosyl)imidazole-4-carboxylate + L-Aspartate + ATP => (S)-2-[5-Amino-1-(5-phospho-D-ribosyl)imidazole-4-carboxamido]succinate + ADP + H+ + Phosphate  (cytosol)
   Genes: k141_19_19

28. YUMP synthetase
   Alpha-D-Ribose 5-phosphate + Uracil <=> H2O + Pseudouridine 5 phosphate  (cytosol)
   Genes: k141_32_164 or k141_42_291 or (k141_32_164 and k141_35_16)

Genes: k141_44_410, k141_32_157, k141_19_15, k141_19_21, k141_19_22, k141_19_36, k141_19_43, k141_19_45, k141_10_67, k141_19_183, k141_19_42, k141_19_41, k141_19_207, k141_19_14, k141_19_16, k141_49_37, k141_17_162, k141_19_18, k141_11_29, k141_11_30, k141_19_40, k141_19_37, k141_19_17, k141_19_19, k141_19_20, k141_32_164, k141_42_291, k141_35_16